EMBL GEMs Proteus mirabilis HI4320: Methylglyoxal Metabolism
Organism: Proteus mirabilis HI4320
5 reactions and 9 genes.
The model file names no subsystems; reactions are grouped by the subsystem or pathway that their identifiers have in BiGG, VMH, KEGG or MetaCyc, so a group may be only a fragment of its pathway.

reaction | equation | compartment | EC | gene rule | PMID
MGSA: Methylglyoxal synthase | Dihydroxyacetone phosphate -> Methylglyoxal + Phosphate | cytosol | 4.2.3.3 | yegS [WP_004243451_1] or PMI_RS03880 [WP_004244689_1] (can also be spontaneous) | -
ALR2: Aldose reductase (methylglyoxal) | H+ + Methylglyoxal + Nicotinamide adenine dinucleotide phosphate - reduced -> Acetol + Nicotinamide adenine dinucleotide phosphate | cytosol | 1.1.1.- | dkgA [WP_012367446_1] or dkgB [WP_012367745_1] | -
LALDO2x: D-Lactaldehyde:NAD+ 1-oxidoreductase | H+ + Methylglyoxal + Nicotinamide adenine dinucleotide - reduced -> D-Lactaldehyde + Nicotinamide adenine dinucleotide | cytosol | 1.1.1.79 | PMI_RS17885 [WP_004245401_1] or PMI_RS13635 [WP_004245929_1] | -
LGTHL: Lactoylglutathione lyase | Reduced glutathione + Methylglyoxal -> (R)-S-Lactoylglutathione | cytosol | 4.4.1.5 | gloA2 [WP_012367974_1] or gloA [WP_012367981_1] | -
GLYOX: Hydroxyacylglutathione hydrolase | H2O + (R)-S-Lactoylglutathione -> Reduced glutathione + H+ + D-Lactate | cytosol | 3.1.2.6 | gloB [WP_004252479_1] | -